Microbial metabolism in diverse environments - Wolffia australiana
KEGG pathway wau01120
Organism: Wolffia australiana (Eukaryotes > Plants > Monocots > Alismatales)
Projected from a reference pathway through KEGG orthologs, so not all of it need apply to this organism.
Only part of this genome's gene assignments is listed here.
Class: Pathway map

## Assimilatory nitrate reduction, nitrate => ammonia (module M00531, complete in this genome)
1. Nitrate <=> Nitrite. Nitrite + NAD+ + H2O <=> Nitrate + NADH + H+ (R00794, EC 1.7.1.1, 1.7.1.2). Catalysed by nitrate reductase (NAD(P)H): LOC144713707 (144713707). Alternatively: Nitrite + NADP+ + H2O <=> Nitrate + NADPH + H+ (R00796, EC 1.7.1.2, 1.7.1.3). Catalysed by nitrate reductase (NAD(P)H): LOC144713707.
2. Nitrite <=> Ammonia. Reaction R00790 or R00787 or R00789.

## CAM (Crassulacean acid metabolism), dark (module M00168, complete in this genome)
1. Phosphoenolpyruvate + CO2 <=> Oxaloacetate. Orthophosphate + Oxaloacetate <=> H2O + Phosphoenolpyruvate + CO2 (R00345, EC 4.1.1.31). Catalysed by phosphoenolpyruvate carboxylase: LOC144709786 (144709786).
2. Oxaloacetate <=> (S)-Malate. (S)-Malate + NAD+ <=> Oxaloacetate + NADH + H+ (R00342, EC 1.1.1.37). Catalysed by malate dehydrogenase: LOC144703315 (144703315), LOC144711674 (144711674).

## Pentose phosphate pathway, oxidative phase, glucose-6P => ribulose-5P (module M00006, partly present)
1. beta-D-Glucose 6-phosphate <=> D-Glucono-1,5-lactone 6-phosphate. Reaction R02736 or R10907.
2. D-Glucono-1,5-lactone 6-phosphate <=> 6-Phospho-D-gluconate. Reaction R02035.
3. 6-Phospho-D-gluconate <=> D-Ribulose 5-phosphate. 6-Phospho-D-gluconate + NADP+ <=> D-Ribulose 5-phosphate + CO2 + NADPH + H+ (R01528, EC 1.1.1.44). Catalysed by 6-phosphogluconate dehydrogenase: LOC144711885 (144711885). Alternatively: 6-Phospho-D-gluconate + NAD+ <=> D-Ribulose 5-phosphate + CO2 + NADH + H+ (R10221, EC 1.1.1.343). Catalysed by 6-phosphogluconate dehydrogenase: LOC144711885.

## Further reactions
- Acetyl-CoA <=> Malonyl-CoA. ATP + Acetyl-CoA + HCO3- <=> ADP + Orthophosphate + Malonyl-CoA (R00742, EC 6.4.1.2). Catalysed by acetyl-CoA carboxylase, biotin carboxylase subunit: CAC2 (144712603).
- Fumarate <=> (S)-Malate. (S)-Malate <=> Fumarate + H2O (R01082, EC 4.2.1.2). Catalysed by fumarate hydratase, class II: LOC144709636 (144709636).
- 2-Oxoglutarate <=> Isocitrate. Isocitrate + NADP+ <=> 2-Oxoglutarate + CO2 + NADPH + H+ (R00267, EC 1.1.1.42). Catalysed by isocitrate dehydrogenase: LOC144700652 (144700652), LOC144709215 (144709215).
- Isocitrate <=> cis-Aconitate. Isocitrate <=> cis-Aconitate + H2O (R01900, EC 4.2.1.3). Catalysed by aconitate hydratase: LOC144704158 (144704158), LOC144707189 (144707189), LOC144714855 (144714855).
- cis-Aconitate <=> Citrate. Citrate <=> cis-Aconitate + H2O (R01325, EC 4.2.1.3). Catalysed by aconitate hydratase: LOC144704158, LOC144707189, LOC144714855.
- Citrate <=> Acetyl-CoA. ATP + Citrate + CoA <=> ADP + Orthophosphate + Acetyl-CoA + Oxaloacetate (R00352, EC 2.3.3.8). Catalysed by ATP citrate (pro-S)-lyase: LOC144712786 (144712786), LOC144714329 (144714329).
- Isocitrate <=> Oxalosuccinate. Isocitrate + NADP+ <=> Oxalosuccinate + NADPH + H+ (R01899, EC 1.1.1.42). Catalysed by isocitrate dehydrogenase: LOC144700652, LOC144709215.
- Oxalosuccinate <=> 2-Oxoglutarate. Oxalosuccinate <=> 2-Oxoglutarate + CO2 (R00268, EC 1.1.1.42). Catalysed by isocitrate dehydrogenase: LOC144700652, LOC144709215.
- 2-Oxoglutarate <=> L-Glutamate. L-Glutamate + NADP+ + H2O <=> 2-Oxoglutarate + Ammonia + NADPH + H+ (R00248, EC 1.4.1.3). Catalysed by glutamate dehydrogenase (NAD(P)+): LOC144711795 (144711795).
- 3-Phospho-D-glyceroyl phosphate <=> D-Glyceraldehyde 3-phosphate. D-Glyceraldehyde 3-phosphate + Orthophosphate + NAD+ <=> 3-Phospho-D-glyceroyl phosphate + NADH + H+ (R01061, EC 1.2.1.12). Catalysed by glyceraldehyde 3-phosphate dehydrogenase (phosphorylating): LOC144704724 (144704724), LOC144716354 (144716354).
- D-Glyceraldehyde 3-phosphate <=> Glycerone phosphate (R01015, EC 5.3.1.1). Catalysed by triosephosphate isomerase (TIM): TPI (144706396), LOC144706397 (144706397).
- D-Glyceraldehyde 3-phosphate + Glycerone phosphate <=> D-Fructose 1,6-bisphosphate. D-Fructose 1,6-bisphosphate <=> Glycerone phosphate + D-Glyceraldehyde 3-phosphate (R01068, EC 4.1.2.13). Catalysed by fructose-bisphosphate aldolase, class I: LOC144706387 (144706387), LOC144711478 (144711478), LOC144711752 (144711752), LOC144715277 (144715277).
- D-Erythrose 4-phosphate + Glycerone phosphate <=> Sedoheptulose 1,7-bisphosphate. Sedoheptulose 1,7-bisphosphate <=> Glycerone phosphate + D-Erythrose 4-phosphate (R01829, EC 4.1.2.13). Catalysed by fructose-bisphosphate aldolase, class I: LOC144706387, LOC144711478, LOC144711752, LOC144715277.
- D-Ribulose 5-phosphate <=> D-Ribulose 1,5-bisphosphate. ATP + D-Ribulose 5-phosphate <=> ADP + D-Ribulose 1,5-bisphosphate (R01523, EC 2.7.1.19). Catalysed by phosphoribulokinase: PRK (144710228).
- L-Serine <=> Hydroxypyruvate. L-Serine + Glyoxylate <=> Hydroxypyruvate + Glycine (R00588, EC 2.6.1.45). Catalysed by alanine-glyoxylate transaminase / serine-glyoxylate transaminase / serine-pyruvate transaminase: AGT (144711727).
- Oxaloacetate <=> L-Aspartate. L-Aspartate + 2-Oxoglutarate <=> Oxaloacetate + L-Glutamate (R00355, EC 2.6.1.1). Catalysed by aspartate aminotransferase, mitochondrial: ASP1 (144702997).
- Acetate <=> Acetyl-CoA. ATP + Acetate + CoA <=> AMP + Diphosphate + Acetyl-CoA (R00235, EC 6.2.1.1). Catalysed by acetyl-CoA synthetase: ACS (144716000); acetate/butyrate---CoA ligase: AAE7 (144709299).
- Formate + Tetrahydrofolate <=> 10-Formyltetrahydrofolate. Tetrahydrofolate + Formate + ATP <=> ADP + Orthophosphate + 10-Formyltetrahydrofolate (R00943, EC 6.3.4.3). Catalysed by formate--tetrahydrofolate ligase: THFS (144713483).
- (2R)-3-Sulfolactate <=> 3-Sulfopyruvate. (2R)-3-Sulfolactate + NAD+ <=> 3-Sulfopyruvate + NADH + H+ (R07136, EC 1.1.1.37). Catalysed by malate dehydrogenase: LOC144703315, LOC144711674.
- L-Aspartate <=> 4-Phospho-L-aspartate. ATP + L-Aspartate <=> ADP + 4-Phospho-L-aspartate (R00480, EC 2.7.2.4). Catalysed by bifunctional aspartokinase / homoserine dehydrogenase 1: LOC144703465 (144703465).
- Succinate <=> Succinyl-CoA. ITP + Succinate + CoA <=> IDP + Orthophosphate + Succinyl-CoA (R00727, EC 6.2.1.4). Catalysed by succinyl-CoA synthetase alpha subunit: LOC144717090 (144717090); succinyl-CoA synthetase beta subunit: LOC144700223 (144700223).
- Pyruvate <=> Phosphoenolpyruvate. ATP + Pyruvate <=> ADP + Phosphoenolpyruvate (R00200, EC 2.7.1.40). Catalysed by pyruvate kinase: PKP-BETA1 (144701182), LOC144705309 (144705309), LOC144705369 (144705369), PKP-ALPHA (144706385), LOC144708416 (144708416), LOC144710381 (144710381), LOC144710924 (144710924), LOC144717121 (144717121).
- Pyruvate <=> Acetyl-CoA. Pyruvate + CoA + NAD+ <=> Acetyl-CoA + CO2 + NADH + H+ (R00209, EC 1.2.1.104). Catalysed by pyruvate dehydrogenase E1 component subunit beta: MAB1 (144715426); dihydrolipoyl dehydrogenase: LOC144706416 (144706416), MTLPD2 (144715509).
- L-Glutamate <=> L-Glutamine. 2 L-Glutamate + 2 Oxidized ferredoxin <=> L-Glutamine + 2-Oxoglutarate + 2 Reduced ferredoxin + 2 H+ (R00021, EC 1.4.7.1). Catalysed by glutamate synthase (ferredoxin): LOC144712392 (144712392).
- L-Glutamate <=> 2-Oxoglutarate. L-Glutamate + NAD+ + H2O <=> 2-Oxoglutarate + Ammonia + NADH + H+ (R00243, EC 1.4.1.3). Catalysed by glutamate dehydrogenase (NAD(P)+): LOC144711795.
- 2-Oxoglutarate <=> Succinyl-CoA. 2-Oxoglutarate + CoA + NAD+ <=> Succinyl-CoA + CO2 + NADH + H+ (R08549, EC 1.2.1.105). Catalysed by 2-oxoglutarate dehydrogenase E1 component: LOC144714634 (144714634); dihydrolipoyl dehydrogenase: LOC144706416, MTLPD2.
- L-Glutamate <=> 4-Aminobutanoate. L-Glutamate <=> 4-Aminobutanoate + CO2 (R00261, EC 4.1.1.15). Catalysed by glutamate decarboxylase: LOC144713991 (144713991).
- L-Glutamate <=> L-Glutamyl-tRNA(Glu). tRNA(Glu) + L-Glutamate + ATP <=> L-Glutamyl-tRNA(Glu) + Diphosphate + AMP (R05578, EC 6.1.1.17). Catalysed by glutamyl-tRNA synthetase: ERS (144704244).
- L-Glutamyl-tRNA(Glu) <=> (S)-4-Amino-5-oxopentanoate. L-Glutamyl-tRNA(Glu) + NADPH + H+ <=> (S)-4-Amino-5-oxopentanoate + tRNA(Glu) + NADP+ (R04109, EC 1.2.1.70). Catalysed by glutamyl-tRNA reductase: LOC144702466 (144702466), LOC144711599 (144711599).
- Isocitrate <=> 2-Oxoglutarate. Isocitrate + NAD+ <=> 2-Oxoglutarate + CO2 + NADH + H+ (R00709, EC 1.1.1.41). Catalysed by isocitrate dehydrogenase (NAD+): LOC144710822 (144710822), IDH-V (144714334).
- D-Fructose 6-phosphate <=> D-Fructose 1,6-bisphosphate. Diphosphate + D-Fructose 6-phosphate <=> Orthophosphate + D-Fructose 1,6-bisphosphate (R00764, EC 2.7.1.90). Catalysed by diphosphate-dependent phosphofructokinase: LOC144712746 (144712746).
- D-Ribose 5-phosphate <=> 5-Phospho-alpha-D-ribose 1-diphosphate. ATP + D-Ribose 5-phosphate <=> AMP + 5-Phospho-alpha-D-ribose 1-diphosphate (R01049, EC 2.7.6.1). Catalysed by ribose-phosphate pyrophosphokinase: LOC144708446 (144708446), LOC144710453 (144710453).
- 4-Maleylacetoacetate <=> 4-Fumarylacetoacetate (R03181, EC 5.2.1.2). Catalysed by maleylacetoacetate isomerase: LOC144701295 (144701295).
- S-(Hydroxymethyl)glutathione <=> S-Formylglutathione. S-(Hydroxymethyl)glutathione + NAD+ <=> S-Formylglutathione + NADH + H+ (R06983, EC 1.1.1.284). Catalysed by S-(hydroxymethyl)glutathione dehydrogenase / alcohol dehydrogenase: HOT5 (144714783).
- Xanthine <=> Urate. Xanthine + NAD+ + H2O <=> Urate + NADH + H+ (R02103, EC 1.17.1.4). Catalysed by xanthine dehydrogenase/oxidase: LOC144705854 (144705854).
- Urea <=> HCO3- + Ammonia. Urea + 2 H2O <=> HCO3- + 2 Ammonia (R13420, EC 3.5.1.5). Catalysed by urease: URE (144705304).
- 3'-Phosphoadenylyl sulfate <=> Adenylyl sulfate. 3'-Phosphoadenylyl sulfate + H2O <=> Adenylyl sulfate + Orthophosphate (R00508, EC 3.1.3.7). Catalysed by 3'(2'), 5'-bisphosphate nucleotidase / inositol polyphosphate 1-phosphatase: LOC144716169 (144716169).
- UDP-glucose <=> UDP-glucuronate. UDP-glucose + H2O + 2 NAD+ <=> UDP-glucuronate + 2 NADH + 2 H+ (R00286, EC 1.1.1.22). Catalysed by UDPglucose 6-dehydrogenase: LOC144702178 (144702178), LOC144711896 (144711896).
- Ethanol <=> Acetaldehyde. Ethanol + NAD+ <=> Acetaldehyde + NADH + H+ (R00754, EC 1.1.1.1). Catalysed by S-(hydroxymethyl)glutathione dehydrogenase / alcohol dehydrogenase: HOT5; alcohol dehydrogenase class-P: LOC144705186 (144705186), LOC144705518 (144705518), LOC144705561 (144705561), LOC144706023 (144706023), LOC144710665 (144710665), LOC144716973 (144716973).
- D-Fructose 1-phosphate <=> Glycerone phosphate. D-Fructose 1-phosphate <=> Glycerone phosphate + D-Glyceraldehyde (R02568, EC 4.1.2.13). Catalysed by fructose-bisphosphate aldolase, class I: LOC144706387, LOC144711478, LOC144711752, LOC144715277.
- beta-D-Glucose <=> beta-D-Glucose 6-phosphate. ATP + beta-D-Glucose <=> ADP + beta-D-Glucose 6-phosphate (R01600, EC 2.7.1.1). Catalysed by hexokinase: LOC144702441 (144702441).
- alpha-D-Glucose <=> alpha-D-Glucose 6-phosphate. ATP + alpha-D-Glucose <=> ADP + alpha-D-Glucose 6-phosphate (R01786, EC 2.7.1.1). Catalysed by hexokinase: LOC144702441.
- D-Glucose 1-phosphate <=> alpha-D-Glucose 6-phosphate (R00959, EC 5.4.2.2). Catalysed by phosphoglucomutase: LOC144713640 (144713640), PGM (144714999).
- L-Homoserine <=> L-Aspartate 4-semialdehyde. L-Homoserine + NAD+ <=> L-Aspartate 4-semialdehyde + NADH + H+ (R01773, EC 1.1.1.3). Catalysed by bifunctional aspartokinase / homoserine dehydrogenase 1: LOC144703465.
- L-Homoserine <=> L-Aspartate 4-semialdehyde. L-Homoserine + NADP+ <=> L-Aspartate 4-semialdehyde + NADPH + H+ (R01775, EC 1.1.1.3). Catalysed by bifunctional aspartokinase / homoserine dehydrogenase 1: LOC144703465.
- Pectin <=> Pectate. Pectin + n H2O <=> n Methanol + Pectate (R02362, EC 3.1.1.11). Catalysed by pectinesterase: PME31 (144700047), QRT1 (144702647), LOC144703617 (144703617), LOC144711333 (144711333), LOC144711455 (144711455), LOC144713630 (144713630), LOC144714244 (144714244), LOC144714270 (144714270), LOC144714599 (144714599), LOC144715904 (144715904), LOC144715905 (144715905), LOC144716058 (144716058), LOC144716961 (144716961).
- Pectate <=> 4-(4-Deoxy-alpha-D-gluc-4-enuronosyl)-D-galacturonate. Pectate <=> 4-(4-Deoxy-alpha-D-gluc-4-enuronosyl)-D-galacturonate + Pectate (R02361, EC 4.2.2.2). Catalysed by pectate lyase: LOC144699912 (144699912), LOC144700109 (144700109), LOC144701465 (144701465), LOC144703791 (144703791), LOC144705582 (144705582), LOC144706405 (144706405), LOC144709806 (144709806), LOC144710234 (144710234), LOC144711617 (144711617), LOC144713187 (144713187).
- 2,3,4,5-Tetrahydrodipicolinate <=> (2S,4S)-4-Hydroxy-2,3,4,5-tetrahydrodipicolinate. 2,3,4,5-Tetrahydrodipicolinate + NAD+ + H2O <=> (2S,4S)-4-Hydroxy-2,3,4,5-tetrahydrodipicolinate + NADH + H+ (R04198, EC 1.17.1.8). Catalysed by 4-hydroxy-tetrahydrodipicolinate reductase: LOC144706705 (144706705).
- 2,3,4,5-Tetrahydrodipicolinate <=> (2S,4S)-4-Hydroxy-2,3,4,5-tetrahydrodipicolinate. 2,3,4,5-Tetrahydrodipicolinate + NADP+ + H2O <=> (2S,4S)-4-Hydroxy-2,3,4,5-tetrahydrodipicolinate + NADPH + H+ (R04199, EC 1.17.1.8). Catalysed by 4-hydroxy-tetrahydrodipicolinate reductase: LOC144706705.
- trans-3-Chloro-2-propene-1-ol <=> trans-3-Chloroallyl aldehyde. trans-3-Chloro-2-propene-1-ol + NAD+ <=> trans-3-Chloroallyl aldehyde + NADH + H+ (R05233, EC 1.1.1.1). Catalysed by S-(hydroxymethyl)glutathione dehydrogenase / alcohol dehydrogenase: HOT5.
- cis-3-Chloro-2-propene-1-ol <=> cis-3-Chloroallyl aldehyde. cis-3-Chloro-2-propene-1-ol + NAD+ <=> cis-3-Chloroallyl aldehyde + NADH + H+ (R05234, EC 1.1.1.1). Catalysed by S-(hydroxymethyl)glutathione dehydrogenase / alcohol dehydrogenase: HOT5.
- 1-Hydroxymethylnaphthalene <=> 1-Naphthaldehyde. 1-Hydroxymethylnaphthalene + NAD+ <=> 1-Naphthaldehyde + NADH + H+ (R06917, EC 1.1.1.1). Catalysed by S-(hydroxymethyl)glutathione dehydrogenase / alcohol dehydrogenase: HOT5.
- (2-Naphthyl)methanol <=> 2-Naphthaldehyde. (2-Naphthyl)methanol + NAD+ <=> 2-Naphthaldehyde + NADH + H+ (R06927, EC 1.1.1.1). Catalysed by S-(hydroxymethyl)glutathione dehydrogenase / alcohol dehydrogenase: HOT5.
- (R)-Lactate <=> Methylglyoxal. (R)-Lactate <=> Methylglyoxal + H2O (R09796, EC 4.2.1.130). Catalysed by D-lactate dehydratase: DJ1D (144710377).

## Other genes on the map
- LOC144703213 (144703213): prenylcysteine alpha-carboxyl methylesterase [K15889; EC 3.1.1.-]

## Modules complete in this genome
- Assimilatory nitrate reduction, nitrate => ammonia (M00531)
- CAM (Crassulacean acid metabolism), dark (M00168)
